sedoheptulose bisphosphate bypass in an organism or community that the file does not name
Subsystem of akk_GCF_018847015.1 (Zhangjyfree/fast-mic-manuscript), a genome-scale metabolic model of an organism or community that the file does not name. It holds 5 reactions and 3 genes.

- D-fructose-1,6-bisphosphate <-> Glycerone-phosphate + Glyceraldehyde3-phosphate in the cytosol. D-fructose-1,6-bisphosphate D-glyceraldehyde-3-phosphate-lyase (glycerone-phosphate-forming) (EC 4.1.2.13), encoded by NZ_CP072018_1_856.
- Sedoheptulose 1,7-bisphosphate <-> Glycerone-phosphate + D-Erythrose4-phosphate in the cytosol. Sedoheptulose 1,7-bisphosphate D-glyceraldehyde-3-phosphate-lyase (EC 4.1.2.13), encoded by NZ_CP072018_1_856.
- D-fructose-1-phosphate <-> Glycerone-phosphate + D-Glyceraldehyde in the cytosol. D-Fructose 1-phosphate D-glyceraldehyde-3-phosphate-lyase (EC 4.1.2.13), encoded by NZ_CP072018_1_856.
- 1,6-di-O-phosphonato-beta-D-fructofuranose <-> Glycerone-phosphate + Glyceraldehyde3-phosphate in the cytosol. beta-D-fructose-1,6-bisphosphate D-glyceraldehyde-3-phosphate-lyase (glycerone-phosphate-forming) (EC 4.1.2.13), encoded by NZ_CP072018_1_856.
- ATP + Sedoheptulose7-phosphate -> H+ + ADP + Sedoheptulose 1,7-bisphosphate in the cytosol. ATP:Sedoheptulose 7-phosphate 1-phosphotransferase (EC 2.7.1.11), encoded by NZ_CP072018_1_1718 or NZ_CP072018_1_282.